One subsystem of Path2Models BMID000000142118, a genome-scale metabolic model of Sinorhizobium meliloti GR4: 14 reactions and 31 genes.
The model assigns no subsystems; reactions are grouped by the KEGG pathway of their KEGG reaction, so a group may be only a fragment of its pathway. Arrows are two-way because the pipeline did not curate directions.

1. D-glucose-6-phosphate:NADP+ 1-oxidoreductase, EC 1.1.1.49
   H(+) + 6-O-phosphono-D-glucono-1,5-lactone + NADPH ⇌ NADP(+) + beta-D-glucose 6-phosphate(2-)  (intracellular)
   Genes: C770_GR4Chr0692

2. 6-phospho-D-gluconate:NADP+ 2-oxidoreductase (decarboxylating), EC 1.1.1.-, 1.1.1.44
   CO(2) + D-ribulose 5-phosphate(2-) + NADPH ⇌ 6-phosphonatooxy-D-gluconate + NADP(+)  (intracellular)
   Genes: C770_GR4Chr1986

3. Isocitrate:NADP+ oxidoreductase (decarboxylating), EC 1.1.1.42
   CO(2) + 2-oxoglutarate + NADPH ⇌ NADP(+) + isocitrate(3-)  (intracellular)
   Genes: C770_GR4Chr1843

4. glutathione:NADP+ oxidoreductase, EC 1.6.4.2, 1.8.1.7
   H(+) + glutathione disulfide(2-) + NADPH ⇌ NADP(+) + 2 glutathione  (intracellular)
   Genes: C770_GR4Chr1909

5. gamma-L-glutamyl-L-cysteine:glycine ligase (ADP-forming), EC 6.3.2.3
   H(+) + glutathione + ADP + phosphate ⇌ glycine + ATP + L-gamma-glutamyl-L-cysteinate(1-)  (intracellular)
   Genes: C770_GR4Chr0346 or C770_RS28490

6. L-glutamate:L-cysteine gamma-ligase (ADP-forming), EC 6.3.2.2
   H(+) + L-gamma-glutamyl-L-cysteinate(1-) + ADP + phosphate ⇌ ATP + L-cysteine zwitterion + L-glutamate  (intracellular)
   Genes: C770_GR4Chr0766

7. L-cysteinylglycine dipeptidase, EC 3.4.11.1, 3.4.11.2, 3.4.11.23, 3.4.13.-, 3.4.13.18, 3.4.13.3
   H2O + L-cysteinylglycine ⇌ glycine + L-cysteine zwitterion  (intracellular)
   Genes: C770_GR4Chr1032 or C770_GR4Chr0155 or C770_GR4Chr1164

8. R04951, EC 3.4.11.1, 3.4.11.2, 3.4.11.23, 3.4.13.-
   H2O + R-S-Cysteinylglycine ⇌ S-alkyl-L-cysteine + glycine  (intracellular)
   Genes: C770_GR4Chr1032 or C770_GR4Chr0155 or C770_GR4Chr1164

9. (5-Glutamyl)-peptide:amino-acid 5-glutamyltransferase, EC 2.3.2.2
   H2O + R-S-Glutathione ⇌ H(+) + R-S-Cysteinylglycine + L-glutamate  (intracellular)
   Genes: ggt

10. glutathione gamma-glutamylaminopeptidase, EC 2.3.2.2, 3.4.11.4, 3.4.19.13
   H2O + glutathione ⇌ L-cysteinylglycine + L-glutamate  (intracellular)
   Genes: ggt

11. glutathione:L-amino-acid 5-glutamyltransferase, EC 2.3.2.2
   H(+) + an L-amino acid + glutathione ⇌ 5-L-glutamyl amino acid + L-cysteinylglycine  (intracellular)
   Genes: ggt

12. 5-oxo-L-proline amidohydrolase (ATP-hydrolysing), EC 3.5.2.9
   2 H2O + ATP + 5-oxo-L-prolinate ⇌ H(+) + ADP + L-glutamate + phosphate  (intracellular)
   Genes: C770_RS25880

13. RX:glutathione R-transferase, EC 2.5.1.18
   hexyl group + R-S-Glutathione ⇌ glutathione + RX  (intracellular)
   Genes: C770_GR4Chr0118 or C770_GR4Chr0311 or C770_GR4Chr0335 or C770_GR4Chr0787 or C770_GR4Chr0959 or C770_GR4Chr0961 or C770_GR4Chr1053 or C770_GR4Chr1184 or C770_GR4Chr1577 or C770_GR4Chr2112 or C770_GR4Chr2180 or C770_GR4Chr3360 or C770_RS19405 or C770_RS21670 or C770_RS25975 or C770_RS27410 or C770_RS31660

14. L-ornithine carboxy-lyase (putrescine-forming), EC 4.1.1.17
   H(+) + L-ornithinium(1+) ⇌ putrescine + CO(2)  (intracellular)
   Genes: C770_GR4Chr3002 or C770_RS24225

Subsystem: Glutathione metabolism